Shigella_2 (cgj-tang/MAMBO_MCMC_run): Tyrosine metabolism
Organism: Shigella boydii CDC 3083-94
12 reactions and 15 genes.
The model file names no subsystems; reactions are grouped by the subsystem or pathway that their identifiers have in BiGG, VMH, KEGG or MetaCyc, so a group may be only a fragment of its pathway.

- 2,4-Dihydroxyhept-2-enedioate -> Pyruvate + 4-Oxobutanoate in the cytosol_0. rxn01203 (EC 4.1.2.-), encoded by fig|344609.11.peg.5333.
- NADH + O2 + H+ + 3-Hydroxyphenylacetate -> H2O + NAD + Homoprotocatechuate in the cytosol_0. 3-Hydroxyphenylacetate,NADH:oxygen oxidoreductase (3-hydroxylating) (EC 1.14.13.3, 1.14.14.9), encoded by fig|344609.11.peg.5328.
- O2 + Homoprotocatechuate -> H+ + 5-Carboxymethyl-2-hydroxymuconic semialdehyde in the cytosol_0. 3,4-Dihydroxyphenylacetate:oxygen 2,3-oxidoreductase (decyclizing) (EC 1.13.11.15), encoded by (fig|344609.11.peg.5336) or (fig|344609.11.peg.5336).
- H2O + NAD + 5-Carboxymethyl-2-hydroxymuconic semialdehyde -> NADH + 2 H+ + 5-Carboxymethyl-2-hydroxymuconate in the cytosol_0. 5-carboxymethyl-2-hydroxymuconic-semialdehyde:NAD+ oxidoreductase (EC 1.1.1.312, 1.2.1.45, 1.2.1.60), encoded by fig|344609.11.peg.5337.
- 5-Carboxymethyl-2-hydroxymuconate <-> 5-Carboxy-2-oxohept-3-enedioate in the cytosol_0. 5 Carboxymethyl 2 hydroxymuconate delta2 delta4 2 oxo delta3 isomerase (EC 5.3.3.10), encoded by fig|344609.11.peg.5335.
- H+ + 5-Carboxy-2-oxohept-3-enedioate -> CO2 + 2-Hydroxyhepta-2,4-dienedioate in the cytosol_0. 5-Oxopent-3-ene-1,2,5-tricarboxylate carboxy-lyase (EC 4.1.1.68), encoded by fig|344609.11.peg.5338.
- 2-Hydroxyhepta-2,4-dienedioate -> 2-Oxohept-3-enedioate in the cytosol_0. rxn02885 (EC 5.3.2.M1, 5.3.3.-), encoded by fig|344609.11.peg.5338.
- H+ + L-Tyrosine -> CO2 + Tyramine in the cytosol_0. L tyrosine carboxy lyase tyramine forming (EC 4.1.1.25, 4.1.1.28), encoded by fig|344609.11.peg.4852.
- 2,4-Dihydroxyhept-2-enedioate -> H2O + 2-Oxohept-3-enedioate in the cytosol_0. rxn02883 (EC 4.2.1.-), encoded by fig|344609.11.peg.5334.
- NADH + O2 + H+ + 4-Hydroxyphenylacetate -> H2O + NAD + Homoprotocatechuate in the cytosol_0. 4-hydroxyphenylacetate,NADH:oxygen oxidoreductase (3-hydroxylating) (EC 1.14.13.3, 1.14.14.9), encoded by fig|344609.11.peg.5328.
- H+ + L-Dopa <-> CO2 + Dopamine in the cytosol_0. 3 4 Dihydroxy L phenylalanine carboxy lyase (EC 4.1.1.25, 4.1.1.28), encoded by fig|344609.11.peg.4852.
- NAD + 3,4-Dihydroxyphenylethyleneglycol <-> NADH + H+ + 3,4-Dihydroxymandelaldehyde in the cytosol_0. 3,4-Dihydroxyphenylethyleneglycol:NAD+ oxidoreductase (EC 1.1.1.1), encoded by (fig|344609.11.peg.1543) or (fig|344609.11.peg.4389) or (fig|344609.11.peg.4752) or (fig|344609.11.peg.5252) or (fig|344609.11.peg.1928) or (fig|344609.11.peg.1929) or (fig|344609.11.peg.1927).